One subsystem of Clostridium_sp_SS2_1 (ChildrenGutMicrobialGEMs), a genome-scale metabolic model of an organism that the file does not name: 5 reactions.

- H2O + Glycerophosphoethanolamine <=> Glycerol-3-phosphate + Aminoethanol in the cytosol. sn-Glycero-3-phosphoethanolamine glycerophosphohydrolase (EC 3.1.4.2), no gene assigned. KEGG R01470.
- Glycerol-3-phosphate + NADP <=> H+ + NADPH + Glycerone-phosphate in the cytosol. sn-Glycerol-3-phosphate:NADP+ 2-oxidoreductase (EC 1.1.1.261), no gene assigned. KEGG R00844.
- NAD + Glycerol-3-phosphate <=> H+ + NADH + Glycerone-phosphate in the cytosol. sn-Glycerol-3-phosphate:NAD+ 2-oxidoreductase (EC 1.1.1.261), no gene assigned. KEGG R00842.
- Glycerol-3-phosphate + CTP <=> PPi + CDPglycerol in the cytosol. CTP:sn-glycerol-3-phosphate cytidylyltransferase (EC 2.7.7.39), no gene assigned. KEGG R00856.
- H2O + Glycerophosphocholine => Glycerol-3-phosphate + Choline in the cytosol. sn-Glycero-3-phosphocholine glycerophosphohydrolase (EC 3.1.4.2), no gene assigned. KEGG R01030.

Subsystem: Glycerophospholipid metabolism